SRR9220722.asm1 (Gibbons-Lab/2021_microbiome_course_data): Lysine degradation
Organism: an organism or community that the file does not name
3 reactions and 4 genes.
The model file names no subsystems; reactions are grouped by the subsystem or pathway that their identifiers have in BiGG, VMH, KEGG or MetaCyc, so a group may be only a fragment of its pathway.

1. BUTCT2
   Acetoacetate + Butanoyl-CoA → Acetoacetyl-CoA + Butyrate (n-C4:0)  (cytosol)
   Genes: k141_222_28 and k141_222_29

2. GCDH
   Glutaryl-CoA mitochondria ⇌ Crotonoyl-CoA + CO2 + H+  (cytosol)
   Genes: k141_210_6

3. OGDE1
   2 Oxoadipate + Lipoamide + H+ → S-Glutaryldihydrolipoamide + CO2  (cytosol)
   Genes: k141_57_83

Genes: k141_222_28, k141_222_29, k141_210_6, k141_57_83